Pathway: Mismatch repair - Amedibacterium intestinale 9CBEGH2
KEGG pathway absi03430
Organism: Amedibacterium intestinale 9CBEGH2 (Prokaryotes > Bacteria > other Bacillota > Amedibacterium)
Derived from the reference map by orthology, which does not show that the pathway is active here.
Class: Genetic Information Processing > Replication and repair

DNA mismatch repair (MMR) is a highly conserved biological pathway that plays a key role in maintaining genomic stability. MMR corrects DNA mismatches generated during DNA replication, thereby preventing mutations from becoming permanent in dividing cells. MMR also suppresses homologous recombination and was recently shown to play a role in DNA damage signaling. Defects in MMR are associated with genome-wide instability, predisposition to certain types of cancer including HNPCC, resistance to certain chemotherapeutic agents, and abnormalities in meiosis and sterility in mammalian systems. The Escherichia coli MMR pathway has been extensively studied and is well characterized. In E. coli, the mismatch-activated MutS-MutL-ATP complex licenses MutH to incise the nearest unmethylated GATC sequence. UvrD and an exonuclease generate a gap. This gap is filled by pol III and DNA ligase. The GATC sites are then methylated by Dam. Several human MMR proteins have been identified based on their homology to E. coli MMR proteins. These include human homologs of MutS and MutL. Although E. coli MutS and MutL proteins are homodimers, human MutS and MutL homologs are heterodimers. The role of hemimethylated dGATC sites as a signal for strand discrimination is not conserved from E. coli to human. Human MMR is presumed to be nick-directed in vivo, and is thought to discriminate daughter and template strands using a strand-specific nick.

Genes
- mutS (A9CBEGH2_19130): DNA mismatch repair protein MutS [K03555]
- mutS2 (A9CBEGH2_10400): endonuclease MutS2 [K07456]
- mutL (A9CBEGH2_19120): DNA mismatch repair protein MutL [K03572]
- A9CBEGH2_17990: DNA mismatch repair protein MutH [K03573]
- pcrA_1 (A9CBEGH2_06590): ATP-dependent DNA helicase PcrA [K03657; EC 5.6.2.4]
- pcrA_2 (A9CBEGH2_23680): DNA helicase [K03657; EC 5.6.2.4]
- A9CBEGH2_23790: hypothetical protein [K03657; EC 5.6.2.4]
- xseA (A9CBEGH2_06700): exodeoxyribonuclease 7 large subunit [K03601; EC 3.1.11.6]
- A9CBEGH2_06690: exodeoxyribonuclease VII small subunit [K03602; EC 3.1.11.6]
- A9CBEGH2_05380: hypothetical protein [K07462; EC 3.1.-.-]
- A9CBEGH2_09020: hypothetical protein [K03111]
- A9CBEGH2_15430: single-stranded DNA-binding protein [K03111]
- dnaE (A9CBEGH2_05240): DNA polymerase III subunit alpha [K02337; EC 2.7.7.7]
- polC (A9CBEGH2_12250): DNA polymerase III PolC-type [K03763; EC 2.7.7.7]
- A9CBEGH2_19330: DNA polymerase III subunit beta [K02338; EC 2.7.7.7]
- A9CBEGH2_19260: DNA polymerase III subunit gamma/tau [K02343; EC 2.7.7.7]
- holA (A9CBEGH2_05160): DNA polymerase III subunit delta [K02340; EC 2.7.7.7]
- A9CBEGH2_19070: hypothetical protein [K02341; EC 2.7.7.7]
- A9CBEGH2_05620: hypothetical protein [K02342; EC 2.7.7.7]
- ligA (A9CBEGH2_23690): DNA ligase [K01972; EC 6.5.1.2]
